One subsystem of AGORA2 Intestinimonas nov ERR1022454, a genome-scale metabolic model of Intestinimonas nov ERR1022454, version 2.01: 121 reactions and 118 genes (part 1 of 2).
Reactions are grouped by the subsystem they have in other AGORA2 strains.

1. 3-Hydroxyphenylacetate transport in via proton symport reversible
   3-Hydroxyphenylacetate [extracellular] + H+ [extracellular] <=> 3-Hydroxyphenylacetate [cytoplasm] + H+ [cytoplasm]

2. (3,4-dihydroxyphenyl)acetate transport in via proton symport reversible
   (3,4-dihydroxyphenyl)acetate [extracellular] + H+ [extracellular] <=> (3,4-dihydroxyphenyl)acetate [cytoplasm] + H+ [cytoplasm]

3. Acetoacetate Transport via Proton Symport
   Acetoacetate [extracellular] + H+ [extracellular] <=> Acetoacetate [cytoplasm] + H+ [cytoplasm]
   Genes: ERR1022454.contigs.RAST.CDS.688 or ERR1022454.contigs.RAST.CDS.1209 or ERR1022454.contigs.RAST.CDS.1208

4. Acetaldehyde Reversible Transport
   Acetaldehyde [extracellular] <=> Acetaldehyde [cytoplasm]

5. N-Acetyl-D-glucosamine transport via PEP:Pyr PTS, EC 2.7.1.69
   N-acetyl-D-glucosamine [extracellular] + Phosphoenolpyruvate [cytoplasm] => N-acetyl-D-glucosamine 6-phosphate(2-) [cytoplasm] + Pyruvate [cytoplasm]
   Genes: ERR1022454.contigs.RAST.CDS.1598 and unknown genes

6. acetate transporter
   Acetate [extracellular] <=> Acetate [cytoplasm]

7. L-alanyl-L-aspartate transport via ABC system
   L-alanyl-L-aspartate [extracellular] + ATP [cytoplasm] + H2O [cytoplasm] => ADP [cytoplasm] + L-alanyl-L-aspartate [cytoplasm] + H+ [cytoplasm] + phosphate [cytoplasm]
   Genes: ERR1022454.contigs.RAST.CDS.3263 or ERR1022454.contigs.RAST.CDS.2327 or ERR1022454.contigs.RAST.CDS.2641 or ERR1022454.contigs.RAST.CDS.1733 or ERR1022454.contigs.RAST.CDS.2640 or ERR1022454.contigs.RAST.CDS.3521 or ERR1022454.contigs.RAST.CDS.2325 or ERR1022454.contigs.RAST.CDS.3265 or ERR1022454.contigs.RAST.CDS.3522 or ERR1022454.contigs.RAST.CDS.2326 or ERR1022454.contigs.RAST.CDS.1732 or ERR1022454.contigs.RAST.CDS.1506 or ERR1022454.contigs.RAST.CDS.3264 or ERR1022454.contigs.RAST.CDS.291 or ERR1022454.contigs.RAST.CDS.1509 or ERR1022454.contigs.RAST.CDS.3525 or ERR1022454.contigs.RAST.CDS.1884 or ERR1022454.contigs.RAST.CDS.1729 or ERR1022454.contigs.RAST.CDS.2323 or ERR1022454.contigs.RAST.CDS.3262

8. L-alanyl-L-glutamine transport via ABC system
   L-alanyl-L-glutamine [extracellular] + ATP [cytoplasm] + H2O [cytoplasm] => ADP [cytoplasm] + L-alanyl-L-glutamine [cytoplasm] + H+ [cytoplasm] + phosphate [cytoplasm]
   Genes: ERR1022454.contigs.RAST.CDS.3263 or ERR1022454.contigs.RAST.CDS.2327 or ERR1022454.contigs.RAST.CDS.2641 or ERR1022454.contigs.RAST.CDS.1733 or ERR1022454.contigs.RAST.CDS.3521 or ERR1022454.contigs.RAST.CDS.2640 or ERR1022454.contigs.RAST.CDS.3265 or ERR1022454.contigs.RAST.CDS.2325 or ERR1022454.contigs.RAST.CDS.3264 or ERR1022454.contigs.RAST.CDS.1506 or ERR1022454.contigs.RAST.CDS.1732 or ERR1022454.contigs.RAST.CDS.2326 or ERR1022454.contigs.RAST.CDS.3522 or ERR1022454.contigs.RAST.CDS.1884 or ERR1022454.contigs.RAST.CDS.3525 or ERR1022454.contigs.RAST.CDS.1509 or ERR1022454.contigs.RAST.CDS.291 or ERR1022454.contigs.RAST.CDS.1729 or ERR1022454.contigs.RAST.CDS.3262 or ERR1022454.contigs.RAST.CDS.2323

9. L-alanyl-L-glutamate transport via ABC system
   L-alanyl-L-glutamate [extracellular] + ATP [cytoplasm] + H2O [cytoplasm] => ADP [cytoplasm] + L-alanyl-L-glutamate [cytoplasm] + H+ [cytoplasm] + phosphate [cytoplasm]
   Genes: ERR1022454.contigs.RAST.CDS.2641 or ERR1022454.contigs.RAST.CDS.2327 or ERR1022454.contigs.RAST.CDS.1733 or ERR1022454.contigs.RAST.CDS.3263 or ERR1022454.contigs.RAST.CDS.3521 or ERR1022454.contigs.RAST.CDS.2640 or ERR1022454.contigs.RAST.CDS.2325 or ERR1022454.contigs.RAST.CDS.3265 or ERR1022454.contigs.RAST.CDS.3264 or ERR1022454.contigs.RAST.CDS.1506 or ERR1022454.contigs.RAST.CDS.3522 or ERR1022454.contigs.RAST.CDS.1732 or ERR1022454.contigs.RAST.CDS.2326 or ERR1022454.contigs.RAST.CDS.1884 or ERR1022454.contigs.RAST.CDS.291 or ERR1022454.contigs.RAST.CDS.1509 or ERR1022454.contigs.RAST.CDS.3525 or ERR1022454.contigs.RAST.CDS.1729 or ERR1022454.contigs.RAST.CDS.2323 or ERR1022454.contigs.RAST.CDS.3262

10. L-alanylglycine transport via ABC system
   L-alanylglycine [extracellular] + ATP [cytoplasm] + H2O [cytoplasm] => ADP [cytoplasm] + L-alanylglycine [cytoplasm] + H+ [cytoplasm] + phosphate [cytoplasm]
   Genes: ERR1022454.contigs.RAST.CDS.2641 or ERR1022454.contigs.RAST.CDS.1733 or ERR1022454.contigs.RAST.CDS.2327 or ERR1022454.contigs.RAST.CDS.3263 or ERR1022454.contigs.RAST.CDS.3521 or ERR1022454.contigs.RAST.CDS.2640 or ERR1022454.contigs.RAST.CDS.2325 or ERR1022454.contigs.RAST.CDS.3265 or ERR1022454.contigs.RAST.CDS.1506 or ERR1022454.contigs.RAST.CDS.3264 or ERR1022454.contigs.RAST.CDS.2326 or ERR1022454.contigs.RAST.CDS.1732 or ERR1022454.contigs.RAST.CDS.3522 or ERR1022454.contigs.RAST.CDS.1884 or ERR1022454.contigs.RAST.CDS.1509 or ERR1022454.contigs.RAST.CDS.3525 or ERR1022454.contigs.RAST.CDS.291 or ERR1022454.contigs.RAST.CDS.1729 or ERR1022454.contigs.RAST.CDS.2323 or ERR1022454.contigs.RAST.CDS.3262

11. L-alanyl-L-histidine transport via ABC system
   L-alanyl-L-histidine [extracellular] + ATP [cytoplasm] + H2O [cytoplasm] => ADP [cytoplasm] + L-alanyl-L-histidine [cytoplasm] + H+ [cytoplasm] + phosphate [cytoplasm]
   Genes: ERR1022454.contigs.RAST.CDS.2327 or ERR1022454.contigs.RAST.CDS.2641 or ERR1022454.contigs.RAST.CDS.1733 or ERR1022454.contigs.RAST.CDS.3263 or ERR1022454.contigs.RAST.CDS.2640 or ERR1022454.contigs.RAST.CDS.3521 or ERR1022454.contigs.RAST.CDS.3265 or ERR1022454.contigs.RAST.CDS.2325 or ERR1022454.contigs.RAST.CDS.2326 or ERR1022454.contigs.RAST.CDS.1732 or ERR1022454.contigs.RAST.CDS.3522 or ERR1022454.contigs.RAST.CDS.1506 or ERR1022454.contigs.RAST.CDS.3264 or ERR1022454.contigs.RAST.CDS.291 or ERR1022454.contigs.RAST.CDS.1509 or ERR1022454.contigs.RAST.CDS.3525 or ERR1022454.contigs.RAST.CDS.1884 or ERR1022454.contigs.RAST.CDS.3262 or ERR1022454.contigs.RAST.CDS.2323 or ERR1022454.contigs.RAST.CDS.1729

12. L-alanyl-L-leucine transport via ABC system
   L-alanyl-L-leucine [extracellular] + ATP [cytoplasm] + H2O [cytoplasm] => ADP [cytoplasm] + L-alanyl-L-leucine [cytoplasm] + H+ [cytoplasm] + phosphate [cytoplasm]
   Genes: ERR1022454.contigs.RAST.CDS.2641 or ERR1022454.contigs.RAST.CDS.1733 or ERR1022454.contigs.RAST.CDS.2327 or ERR1022454.contigs.RAST.CDS.3263 or ERR1022454.contigs.RAST.CDS.2640 or ERR1022454.contigs.RAST.CDS.3521 or ERR1022454.contigs.RAST.CDS.3265 or ERR1022454.contigs.RAST.CDS.2325 or ERR1022454.contigs.RAST.CDS.1506 or ERR1022454.contigs.RAST.CDS.3264 or ERR1022454.contigs.RAST.CDS.3522 or ERR1022454.contigs.RAST.CDS.2326 or ERR1022454.contigs.RAST.CDS.1732 or ERR1022454.contigs.RAST.CDS.1884 or ERR1022454.contigs.RAST.CDS.3525 or ERR1022454.contigs.RAST.CDS.1509 or ERR1022454.contigs.RAST.CDS.291 or ERR1022454.contigs.RAST.CDS.3262 or ERR1022454.contigs.RAST.CDS.2323 or ERR1022454.contigs.RAST.CDS.1729

13. L-alanyl-L-threonine transport via ABC system
   L-alanyl-L-threonine [extracellular] + ATP [cytoplasm] + H2O [cytoplasm] => ADP [cytoplasm] + L-alanyl-L-threonine [cytoplasm] + H+ [cytoplasm] + phosphate [cytoplasm]
   Genes: ERR1022454.contigs.RAST.CDS.3521 or ERR1022454.contigs.RAST.CDS.2640 or ERR1022454.contigs.RAST.CDS.3263 or ERR1022454.contigs.RAST.CDS.1733 or ERR1022454.contigs.RAST.CDS.2641 or ERR1022454.contigs.RAST.CDS.2327 or ERR1022454.contigs.RAST.CDS.2325 or ERR1022454.contigs.RAST.CDS.3265 or ERR1022454.contigs.RAST.CDS.2326 or ERR1022454.contigs.RAST.CDS.1732 or ERR1022454.contigs.RAST.CDS.3522 or ERR1022454.contigs.RAST.CDS.1506 or ERR1022454.contigs.RAST.CDS.3264 or ERR1022454.contigs.RAST.CDS.1884 or ERR1022454.contigs.RAST.CDS.291 or ERR1022454.contigs.RAST.CDS.1509 or ERR1022454.contigs.RAST.CDS.3525 or ERR1022454.contigs.RAST.CDS.2323 or ERR1022454.contigs.RAST.CDS.3262 or ERR1022454.contigs.RAST.CDS.1729

14. L-Alanine Reversible Transport via Proton Symport
   L-alanine [extracellular] + H+ [extracellular] <=> L-alanine [cytoplasm] + H+ [cytoplasm]

15. Allatoin transport in via proton symport
   Allantoin [extracellular] + H+ [extracellular] <=> Allantoin [cytoplasm] + H+ [cytoplasm]
   Genes: ERR1022454.contigs.RAST.CDS.2042

16. arbutin transport via PEP:Pyr PTS
   Arbutin [extracellular] + Phosphoenolpyruvate [cytoplasm] => Arbutin 6-phosphate [cytoplasm] + Pyruvate [cytoplasm]
   Genes: unknown genes and ERR1022454.contigs.RAST.CDS.1598

17. L-arabinose transport via ABC system, EC 3.6.3.17
   L-arabinose [extracellular] + ATP [cytoplasm] + H2O [cytoplasm] => ADP [cytoplasm] + L-arabinose [cytoplasm] + H+ [cytoplasm] + phosphate [cytoplasm]
   Genes: ERR1022454.contigs.RAST.CDS.262

18. arsenite transport via diffusion
   arsenite [extracellular] <=> arsenite [cytoplasm]
   Genes: ERR1022454.contigs.RAST.CDS.363

19. Arsenate transport via permease
   arsenate [extracellular] <=> arsenate [cytoplasm]
   Genes: ERR1022454.contigs.RAST.CDS.363

20. L-aspartate reversible transport via proton symport
   L-aspartate [extracellular] + H+ [extracellular] <=> L-aspartate [cytoplasm] + H+ [cytoplasm]

21. Transport of (R)-3-hydroxybutanoate [extraorganism-cytosol](passive)
   (R)-3-hydroxybutyrate [extracellular] <=> (R)-3-hydroxybutyrate [cytoplasm]
   Genes: ERR1022454.contigs.RAST.CDS.1808 or ERR1022454.contigs.RAST.CDS.2429 or ERR1022454.contigs.RAST.CDS.616 or ERR1022454.contigs.RAST.CDS.2301 or ERR1022454.contigs.RAST.CDS.2184

22. Biotin transport via ABC system
   ATP [cytoplasm] + Biotin [extracellular] + H2O [cytoplasm] => ADP [cytoplasm] + Biotin [cytoplasm] + H+ [cytoplasm] + phosphate [cytoplasm]
   Genes: ERR1022454.contigs.RAST.CDS.1417

23. Butyrate Transport via Proton Symport, Reversible
   Butyrate [extracellular] + H+ [extracellular] <=> Butyrate [cytoplasm] + H+ [cytoplasm]
   Genes: ERR1022454.contigs.RAST.CDS.1209 or ERR1022454.contigs.RAST.CDS.1208 or ERR1022454.contigs.RAST.CDS.688

24. Calcium transport via proton antiport, irreversible
   calcium(2+) [extracellular] + H+ [cytoplasm] => calcium(2+) [cytoplasm] + H+ [extracellular]

25. cadmium transport out via ABC system, EC 3.6.3.3, 3.6.3.46
   ATP [cytoplasm] + Cadmium [cytoplasm] + H2O [cytoplasm] => ADP [cytoplasm] + Cadmium [extracellular] + H+ [cytoplasm] + phosphate [cytoplasm]
   Genes: ERR1022454.contigs.RAST.CDS.1971 or ERR1022454.contigs.RAST.CDS.2018 or ERR1022454.contigs.RAST.CDS.3373 or ERR1022454.contigs.RAST.CDS.1970 or ERR1022454.contigs.RAST.CDS.1972 or ERR1022454.contigs.RAST.CDS.1188 or ERR1022454.contigs.RAST.CDS.1186 or ERR1022454.contigs.RAST.CDS.2978

26. L-cysteinylglycine transport via ABC system
   ATP [cytoplasm] + L-cysteinylglycine [extracellular] + H2O [cytoplasm] => ADP [cytoplasm] + L-cysteinylglycine [cytoplasm] + H+ [cytoplasm] + phosphate [cytoplasm]
   Genes: ERR1022454.contigs.RAST.CDS.2640 or ERR1022454.contigs.RAST.CDS.3521 or ERR1022454.contigs.RAST.CDS.3263 or ERR1022454.contigs.RAST.CDS.2327 or ERR1022454.contigs.RAST.CDS.2641 or ERR1022454.contigs.RAST.CDS.1733 or ERR1022454.contigs.RAST.CDS.2325 or ERR1022454.contigs.RAST.CDS.3265 or ERR1022454.contigs.RAST.CDS.3264 or ERR1022454.contigs.RAST.CDS.1506 or ERR1022454.contigs.RAST.CDS.1732 or ERR1022454.contigs.RAST.CDS.2326 or ERR1022454.contigs.RAST.CDS.3522 or ERR1022454.contigs.RAST.CDS.291 or ERR1022454.contigs.RAST.CDS.3525 or ERR1022454.contigs.RAST.CDS.1509 or ERR1022454.contigs.RAST.CDS.1884 or ERR1022454.contigs.RAST.CDS.1729 or ERR1022454.contigs.RAST.CDS.2323 or ERR1022454.contigs.RAST.CDS.3262

27. CO2 Transporter via Diffusion
   CO2 [extracellular] <=> CO2 [cytoplasm]

28. cobalt transport in/out via permease (no H+)
   Co2+ [cytoplasm] <=> Co2+ [extracellular]
   Genes: ERR1022454.contigs.RAST.CDS.320 or ERR1022454.contigs.RAST.CDS.2605

29. chromate transport out via proton antiport
   chromate [cytoplasm] + H+ [extracellular] <=> chromate [extracellular] + H+ [cytoplasm]
   Genes: ERR1022454.contigs.RAST.CDS.2221 or ERR1022454.contigs.RAST.CDS.2222 or ERR1022454.contigs.RAST.CDS.2387

30. cytosine transport in via proton symport
   cytosine [extracellular] + H+ [extracellular] => cytosine [cytoplasm] + H+ [cytoplasm]
   Genes: ERR1022454.contigs.RAST.CDS.2042

31. M-diaminopimelic acid ABC transport
   meso-2,6-Diaminoheptanedioate [extracellular] + ATP [cytoplasm] + H2O [cytoplasm] => meso-2,6-Diaminoheptanedioate [cytoplasm] + ADP [cytoplasm] + H+ [cytoplasm] + phosphate [cytoplasm]

32. Fatty acid (dodecanoate) transport via facilitated irreversible diffusion
   laurate [extracellular] <=> laurate [cytoplasm]

33. Ethanolamine transport in via proton symport
   Ethanolamine [extracellular] + H+ [extracellular] => Ethanolamine [cytoplasm] + H+ [cytoplasm]
   Genes: ERR1022454.contigs.RAST.CDS.878

34. ethanol reversible transport via proton symport
   Ethanol [extracellular] + H+ [extracellular] <=> Ethanol [cytoplasm] + H+ [cytoplasm]

35. iron (II) transport via ABC system
   ATP [cytoplasm] + Fe2+ [extracellular] + H2O [cytoplasm] => ADP [cytoplasm] + Fe2+ [cytoplasm] + H+ [cytoplasm] + phosphate [cytoplasm]
   Genes: ERR1022454.contigs.RAST.CDS.2035 or ERR1022454.contigs.RAST.CDS.2694 or ERR1022454.contigs.RAST.CDS.296 or ERR1022454.contigs.RAST.CDS.2999

36. iron (III) transport via ABC system, EC 3.6.3.30
   ATP [cytoplasm] + Fe3+ [extracellular] + H2O [cytoplasm] => ADP [cytoplasm] + Fe3+ [cytoplasm] + H+ [cytoplasm] + phosphate [cytoplasm]

37. Folate Transport via Proton Symport
   Folate [extracellular] + H+ [extracellular] <=> Folate [cytoplasm] + H+ [cytoplasm]

38. formate transport in via proton symport
   Formate [extracellular] + H+ [extracellular] <=> Formate [cytoplasm] + H+ [cytoplasm]
   Genes: ERR1022454.contigs.RAST.CDS.1945

39. D-fructose transport via PEP:Pyr PTS
   D-Fructose [extracellular] + Phosphoenolpyruvate [cytoplasm] => D-Fructose 1-phosphate [cytoplasm] + Pyruvate [cytoplasm]
   Genes: ERR1022454.contigs.RAST.CDS.1598 and unknown genes

40. fumarate reversible transport via symport
   Fumarate [extracellular] + H+ [extracellular] <=> Fumarate [cytoplasm] + H+ [cytoplasm]
   Genes: ERR1022454.contigs.RAST.CDS.413 or ERR1022454.contigs.RAST.CDS.364 or ERR1022454.contigs.RAST.CDS.2488

41. Galactitol transport via PEP:Pyr PTS
   galactitol [extracellular] + Phosphoenolpyruvate [cytoplasm] => Galactitol 1-phosphate [cytoplasm] + Pyruvate [cytoplasm]
   Genes: unknown genes and ERR1022454.contigs.RAST.CDS.1598 and unknown genes

42. D-galactose transport via ABC system, EC 3.6.3.17
   ATP [cytoplasm] + D-Galactose [extracellular] + H2O [cytoplasm] => ADP [cytoplasm] + D-Galactose [cytoplasm] + H+ [cytoplasm] + phosphate [cytoplasm]
   Genes: ERR1022454.contigs.RAST.CDS.2536 and (ERR1022454.contigs.RAST.CDS.2541 or ERR1022454.contigs.RAST.CDS.2535) and ERR1022454.contigs.RAST.CDS.2537

43. D-glucosamine transport via PEP:Pyr PTS
   D-Glucosamine [extracellular] + Phosphoenolpyruvate [cytoplasm] => D-Glucosamine 6-phosphate [cytoplasm] + Pyruvate [cytoplasm]
   Genes: ERR1022454.contigs.RAST.CDS.1598 and unknown gene

44. D-glucose transport via ABC system, EC 3.6.3.17
   ATP [cytoplasm] + D-glucose [extracellular] + H2O [cytoplasm] => ADP [cytoplasm] + D-glucose [cytoplasm] + H+ [cytoplasm] + phosphate [cytoplasm]
   Genes: ERR1022454.contigs.RAST.CDS.262

45. D-glucose transport via PEP:Pyr PTS
   D-glucose [extracellular] + Phosphoenolpyruvate [cytoplasm] => D-Glucose 6-phosphate [cytoplasm] + Pyruvate [cytoplasm]
   Genes: unknown genes and ERR1022454.contigs.RAST.CDS.1598 and unknown gene

46. L-glutamate transport via proton symport, reversible
   L-glutamate [extracellular] + H+ [extracellular] <=> L-glutamate [cytoplasm] + H+ [cytoplasm]
   Genes: ERR1022454.contigs.RAST.CDS.1536

47. Glycyl-L-asparagine transport via ABC system
   ATP [cytoplasm] + Glycyl-L-asparagine [extracellular] + H2O [cytoplasm] => ADP [cytoplasm] + Glycyl-L-asparagine [cytoplasm] + H+ [cytoplasm] + phosphate [cytoplasm]
   Genes: ERR1022454.contigs.RAST.CDS.3521 or ERR1022454.contigs.RAST.CDS.2640 or ERR1022454.contigs.RAST.CDS.3263 or ERR1022454.contigs.RAST.CDS.2641 or ERR1022454.contigs.RAST.CDS.2327 or ERR1022454.contigs.RAST.CDS.1733 or ERR1022454.contigs.RAST.CDS.3265 or ERR1022454.contigs.RAST.CDS.2325 or ERR1022454.contigs.RAST.CDS.3264 or ERR1022454.contigs.RAST.CDS.1506 or ERR1022454.contigs.RAST.CDS.1732 or ERR1022454.contigs.RAST.CDS.2326 or ERR1022454.contigs.RAST.CDS.3522 or ERR1022454.contigs.RAST.CDS.1884 or ERR1022454.contigs.RAST.CDS.3525 or ERR1022454.contigs.RAST.CDS.1509 or ERR1022454.contigs.RAST.CDS.291 or ERR1022454.contigs.RAST.CDS.3262 or ERR1022454.contigs.RAST.CDS.2323 or ERR1022454.contigs.RAST.CDS.1729

48. Glycyl-L-aspartate transport via ABC system
   ATP [cytoplasm] + Glycyl-L-aspartate [extracellular] + H2O [cytoplasm] => ADP [cytoplasm] + Glycyl-L-aspartate [cytoplasm] + H+ [cytoplasm] + phosphate [cytoplasm]
   Genes: ERR1022454.contigs.RAST.CDS.2640 or ERR1022454.contigs.RAST.CDS.3521 or ERR1022454.contigs.RAST.CDS.3263 or ERR1022454.contigs.RAST.CDS.2641 or ERR1022454.contigs.RAST.CDS.1733 or ERR1022454.contigs.RAST.CDS.2327 or ERR1022454.contigs.RAST.CDS.3265 or ERR1022454.contigs.RAST.CDS.2325 or ERR1022454.contigs.RAST.CDS.2326 or ERR1022454.contigs.RAST.CDS.1732 or ERR1022454.contigs.RAST.CDS.3522 or ERR1022454.contigs.RAST.CDS.1506 or ERR1022454.contigs.RAST.CDS.3264 or ERR1022454.contigs.RAST.CDS.3525 or ERR1022454.contigs.RAST.CDS.1509 or ERR1022454.contigs.RAST.CDS.291 or ERR1022454.contigs.RAST.CDS.1884 or ERR1022454.contigs.RAST.CDS.1729 or ERR1022454.contigs.RAST.CDS.3262 or ERR1022454.contigs.RAST.CDS.2323

49. sn-Glycerol 3-phosphate transport via ABC system, EC 3.6.3.20
   ATP [cytoplasm] + Glycerol 3-phosphate [extracellular] + H2O [cytoplasm] => ADP [cytoplasm] + Glycerol 3-phosphate [cytoplasm] + H+ [cytoplasm] + phosphate [cytoplasm]
   Genes: ERR1022454.contigs.RAST.CDS.1976 or ERR1022454.contigs.RAST.CDS.154

50. Gly-Cys ABC transporter
   ATP [cytoplasm] + Gly-Cys [extracellular] + H2O [cytoplasm] => ADP [cytoplasm] + Gly-Cys [cytoplasm] + H+ [cytoplasm] + phosphate [cytoplasm]
   Genes: ERR1022454.contigs.RAST.CDS.3521 or ERR1022454.contigs.RAST.CDS.2640 or ERR1022454.contigs.RAST.CDS.3263 or ERR1022454.contigs.RAST.CDS.1733 or ERR1022454.contigs.RAST.CDS.2641 or ERR1022454.contigs.RAST.CDS.2327 or ERR1022454.contigs.RAST.CDS.3265 or ERR1022454.contigs.RAST.CDS.2325 or ERR1022454.contigs.RAST.CDS.3264 or ERR1022454.contigs.RAST.CDS.1506 or ERR1022454.contigs.RAST.CDS.3522 or ERR1022454.contigs.RAST.CDS.1732 or ERR1022454.contigs.RAST.CDS.2326 or ERR1022454.contigs.RAST.CDS.1884 or ERR1022454.contigs.RAST.CDS.291 or ERR1022454.contigs.RAST.CDS.1509 or ERR1022454.contigs.RAST.CDS.3525 or ERR1022454.contigs.RAST.CDS.1729 or ERR1022454.contigs.RAST.CDS.2323 or ERR1022454.contigs.RAST.CDS.3262

51. Glycyl-L-glutamine transport via ABC system
   ATP [cytoplasm] + Glycyl-L-glutamine [extracellular] + H2O [cytoplasm] => ADP [cytoplasm] + Glycyl-L-glutamine [cytoplasm] + H+ [cytoplasm] + phosphate [cytoplasm]
   Genes: ERR1022454.contigs.RAST.CDS.2640 or ERR1022454.contigs.RAST.CDS.3521 or ERR1022454.contigs.RAST.CDS.3263 or ERR1022454.contigs.RAST.CDS.1733 or ERR1022454.contigs.RAST.CDS.2641 or ERR1022454.contigs.RAST.CDS.2327 or ERR1022454.contigs.RAST.CDS.3265 or ERR1022454.contigs.RAST.CDS.2325 or ERR1022454.contigs.RAST.CDS.3264 or ERR1022454.contigs.RAST.CDS.1506 or ERR1022454.contigs.RAST.CDS.3522 or ERR1022454.contigs.RAST.CDS.1732 or ERR1022454.contigs.RAST.CDS.2326 or ERR1022454.contigs.RAST.CDS.3525 or ERR1022454.contigs.RAST.CDS.1509 or ERR1022454.contigs.RAST.CDS.291 or ERR1022454.contigs.RAST.CDS.1884 or ERR1022454.contigs.RAST.CDS.3262 or ERR1022454.contigs.RAST.CDS.2323 or ERR1022454.contigs.RAST.CDS.1729

52. Glycyl-L-glutamate transport via ABC system
   ATP [cytoplasm] + Glycyl-L-glutamate [extracellular] + H2O [cytoplasm] => ADP [cytoplasm] + Glycyl-L-glutamate [cytoplasm] + H+ [cytoplasm] + phosphate [cytoplasm]
   Genes: ERR1022454.contigs.RAST.CDS.3521 or ERR1022454.contigs.RAST.CDS.2640 or ERR1022454.contigs.RAST.CDS.2641 or ERR1022454.contigs.RAST.CDS.2327 or ERR1022454.contigs.RAST.CDS.1733 or ERR1022454.contigs.RAST.CDS.3263 or ERR1022454.contigs.RAST.CDS.3265 or ERR1022454.contigs.RAST.CDS.2325 or ERR1022454.contigs.RAST.CDS.2326 or ERR1022454.contigs.RAST.CDS.1732 or ERR1022454.contigs.RAST.CDS.3522 or ERR1022454.contigs.RAST.CDS.1506 or ERR1022454.contigs.RAST.CDS.3264 or ERR1022454.contigs.RAST.CDS.291 or ERR1022454.contigs.RAST.CDS.1509 or ERR1022454.contigs.RAST.CDS.3525 or ERR1022454.contigs.RAST.CDS.1884 or ERR1022454.contigs.RAST.CDS.3262 or ERR1022454.contigs.RAST.CDS.2323 or ERR1022454.contigs.RAST.CDS.1729

53. Transport of Glycylleucine by the Apical Pept1 Amino Acid Transporters
   Glycylleucine [extracellular] + H+ [extracellular] => Glycylleucine [cytoplasm] + H+ [cytoplasm]
   Genes: ERR1022454.contigs.RAST.CDS.2641 or ERR1022454.contigs.RAST.CDS.1733 or ERR1022454.contigs.RAST.CDS.2327 or ERR1022454.contigs.RAST.CDS.3263 or ERR1022454.contigs.RAST.CDS.2640 or ERR1022454.contigs.RAST.CDS.3521 or ERR1022454.contigs.RAST.CDS.3265 or ERR1022454.contigs.RAST.CDS.2325 or ERR1022454.contigs.RAST.CDS.3522 or ERR1022454.contigs.RAST.CDS.1732 or ERR1022454.contigs.RAST.CDS.2326 or ERR1022454.contigs.RAST.CDS.3264 or ERR1022454.contigs.RAST.CDS.1506 or ERR1022454.contigs.RAST.CDS.1884 or ERR1022454.contigs.RAST.CDS.3525 or ERR1022454.contigs.RAST.CDS.1509 or ERR1022454.contigs.RAST.CDS.291 or ERR1022454.contigs.RAST.CDS.1729 or ERR1022454.contigs.RAST.CDS.3262 or ERR1022454.contigs.RAST.CDS.2323

Subsystem: Transport, extracellular